One subsystem of EMBL GEMs Clostridium spiroforme DSM 1552, a genome-scale metabolic model of Clostridium spiroforme DSM 1552: 6 reactions and 2 genes.
The model file names no subsystems; reactions are grouped by the subsystem or pathway that their identifiers have in BiGG, VMH, KEGG or MetaCyc, so a group may be only a fragment of its pathway.

reaction | equation | compartment | EC | gene rule | PMID
NAD kinase  GTP | GTP + NAD+ → GDP + H+ + NADP+ | cytosol | 2.7.1.23 | NQ543_RS01580 [WP_004608972_1] | -
NAD kinase  dATP | DATP + NAD+ → DADP + H+ + NADP+ | cytosol | 2.7.1.23 | NQ543_RS01580 [WP_004608972_1] | -
NAD kinase  dGTP | DGTP + NAD+ → DGDP + H+ + NADP+ | cytosol | 2.7.1.23 | NQ543_RS01580 [WP_004608972_1] | -
NAD kinase  dCTP | DCTP + NAD+ → DCDP + H+ + NADP+ | cytosol | 2.7.1.23 | NQ543_RS01580 [WP_004608972_1] | -
NAD kinase  dTTP | DTTP + NAD+ → DTDP + H+ + NADP+ | cytosol | 2.7.1.23 | NQ543_RS01580 [WP_004608972_1] | -
Phosphoribosylaminoimidazole synthetase | ATP + 2-(Formamido)-N1-(5-phospho-D-ribosyl)acetamidine → ADP + 5-amino-1-(5-phospho-D-ribosyl)imidazole + H+ + Phosphate | cytosol | 6.3.3.1 | purM [WP_039904100_1] | -

Subsystem: Nucleotides and nucleic acids